Pathway: 2-Oxocarboxylic acid metabolism - Planktomarina temperata
KEGG pathway ptp01210
Organism: Planktomarina temperata (Prokaryotes > Bacteria > Alphaproteobacteria > Planktomarina)
Genes are placed on KEGG's reference pathway by orthology. The organism may not use every step.
Class: Pathway map

2-Oxocarboxylic acids, also called 2-oxo acids and alpha-keto acids, are the most elementary set of metabolites that includes pyruvate (2-oxopropanoate), 2-oxobutanoate, oxaloacetate (2-oxosuccinate) and 2-oxoglutarate. This diagram illustrates the architecture of chain extension and modification reaction modules for 2-oxocarboxylic acids. The chain extension module RM001 is a tricarboxylic pathway where acetyl-CoA derived carbon is used to extend the chain length by one. The chain modification modules RM002 (including RM032) and RM033, together with a reductive amination step (RC00006 or RC00036), generate basic and branched-chain amino acids, respectively. The modification module RM030 is used in the biosynthesis of glucosinolates, a class of plant secondary metabolites, for conversion to oxime followed by addition of thio-glucose moiety. Furthermore, the chain extension from 2-oxoadipate to 2-oxosuberate is followed by coenzyme B biosynthesis in methonogenic archaea.

## Valine/isoleucine biosynthesis, pyruvate => valine / 2-oxobutanoate => isoleucine (module M00019, complete in this genome)
1. Pyruvate => (S)-2-Acetolactate. (S)-2-Acetolactate + CO2 <=> 2 Pyruvate (R00226, EC 2.2.1.6). Catalysed by acetolactate synthase I/II/III large subunit: RCA23_c08250, ilvI (RCA23_c17050), RCA23_c18700; acetolactate synthase I/III small subunit: RCA23_c17040.
2. (S)-2-Acetolactate <=> 3-Hydroxy-3-methyl-2-oxobutanoic acid (R05071, EC 1.1.1.86). Catalysed by ketol-acid reductoisomerase: ilvC (RCA23_c02430).
3. 3-Hydroxy-3-methyl-2-oxobutanoic acid => (R)-2,3-Dihydroxy-3-methylbutanoate. (R)-2,3-Dihydroxy-3-methylbutanoate + NADP+ <=> 3-Hydroxy-3-methyl-2-oxobutanoic acid + NADPH + H+ (R04440, EC 1.1.1.86). Catalysed by ketol-acid reductoisomerase: ilvC.
  Alternative to steps 2-3: (S)-2-Acetolactate => (R)-2,3-Dihydroxy-3-methylbutanoate. (R)-2,3-Dihydroxy-3-methylbutanoate + NADP+ <=> (S)-2-Acetolactate + NADPH + H+ (R04439, EC 1.1.1.86). Catalysed by ketol-acid reductoisomerase: ilvC.
4. (R)-2,3-Dihydroxy-3-methylbutanoate => 3-Methyl-2-oxobutanoic acid. (R)-2,3-Dihydroxy-3-methylbutanoate <=> 3-Methyl-2-oxobutanoic acid + H2O (R04441, EC 4.2.1.9). Catalysed by dihydroxy-acid dehydratase: ilvD1 (RCA23_c03310).
5. 3-Methyl-2-oxobutanoic acid <=> L-Valine. L-Valine + 2-Oxoglutarate <=> 3-Methyl-2-oxobutanoic acid + L-Glutamate (R01214, EC 2.6.1.42). Catalysed by branched-chain amino acid aminotransferase: ilvE (RCA23_c04370), RCA23_c09380, RCA23_c30620.
6. New starting compound: 2-Oxobutanoate => (S)-2-Aceto-2-hydroxybutanoate. Pyruvate + 2-Oxobutanoate <=> (S)-2-Aceto-2-hydroxybutanoate + CO2 (R08648, EC 2.2.1.6). Catalysed by acetolactate synthase I/II/III large subunit: RCA23_c08250, ilvI, RCA23_c18700; acetolactate synthase I/III small subunit: RCA23_c17040.
7. (S)-2-Aceto-2-hydroxybutanoate <=> (R)-3-Hydroxy-3-methyl-2-oxopentanoate (R05069, EC 1.1.1.86). Catalysed by ketol-acid reductoisomerase: ilvC.
8. (R)-3-Hydroxy-3-methyl-2-oxopentanoate => (R)-2,3-Dihydroxy-3-methylpentanoate. (R)-2,3-Dihydroxy-3-methylpentanoate + NADP+ <=> (R)-3-Hydroxy-3-methyl-2-oxopentanoate + NADPH + H+ (R05068, EC 1.1.1.86). Catalysed by ketol-acid reductoisomerase: ilvC.
9. (R)-2,3-Dihydroxy-3-methylpentanoate => (S)-3-Methyl-2-oxopentanoic acid. (R)-2,3-Dihydroxy-3-methylpentanoate <=> (S)-3-Methyl-2-oxopentanoic acid + H2O (R05070, EC 4.2.1.9). Catalysed by dihydroxy-acid dehydratase: ilvD1.
10. (S)-3-Methyl-2-oxopentanoic acid <=> L-Isoleucine. L-Isoleucine + 2-Oxoglutarate <=> (S)-3-Methyl-2-oxopentanoic acid + L-Glutamate (R02199, EC 2.6.1.42). Catalysed by branched-chain amino acid aminotransferase: ilvE, RCA23_c09380, RCA23_c30620.

## Citrate cycle, first carbon oxidation, oxaloacetate => 2-oxoglutarate (module M00010, complete in this genome)
1. Oxaloacetate + Acetyl-CoA => Citrate. Citrate + CoA <=> Acetyl-CoA + H2O + Oxaloacetate (R00351, EC 2.3.3.1). Catalysed by citrate synthase: gltA (RCA23_c14870).
2. Citrate => Isocitrate. Citrate <=> cis-Aconitate + H2O (R01325, EC 4.2.1.3). Catalysed by aconitate hydratase A / 2-methylisocitrate dehydratase: acnA (RCA23_c18290). Then: Isocitrate <=> cis-Aconitate + H2O (R01900, EC 4.2.1.3). Catalysed by aconitate hydratase A / 2-methylisocitrate dehydratase: acnA. Alternatively: Citrate <=> Isocitrate (R01324, EC 4.2.1.3). Catalysed by aconitate hydratase A / 2-methylisocitrate dehydratase: acnA.
3. Isocitrate => 2-Oxoglutarate. Isocitrate + NADP+ <=> Oxalosuccinate + NADPH + H+ (R01899, EC 1.1.1.42). Catalysed by isocitrate dehydrogenase: icd (RCA23_c03030). Then: Oxalosuccinate <=> 2-Oxoglutarate + CO2 (R00268, EC 1.1.1.42). Catalysed by isocitrate dehydrogenase: icd. Alternatively: Isocitrate + NADP+ <=> 2-Oxoglutarate + CO2 + NADPH + H+ (R00267, EC 1.1.1.42). Catalysed by isocitrate dehydrogenase: icd.

## Ornithine biosynthesis, glutamate => ornithine (module M00028, complete in this genome)
1. L-Glutamate => N-Acetyl-L-glutamate. Acetyl-CoA + L-Glutamate <=> CoA + N-Acetyl-L-glutamate (R00259, EC 2.3.1.1). Catalysed by glutamate N-acetyltransferase / amino-acid N-acetyltransferase: argJ (RCA23_c30930).
2. N-Acetyl-L-glutamate => N-Acetyl-L-glutamate 5-phosphate. ATP + N-Acetyl-L-glutamate <=> ADP + N-Acetyl-L-glutamate 5-phosphate (R02649, EC 2.7.2.8). Catalysed by acetylglutamate kinase: argB (RCA23_c23830).
3. N-Acetyl-L-glutamate 5-phosphate => N-Acetyl-L-glutamate 5-semialdehyde. N-Acetyl-L-glutamate 5-semialdehyde + Orthophosphate + NADP+ <=> N-Acetyl-L-glutamate 5-phosphate + NADPH + H+ (R03443, EC 1.2.1.38). Catalysed by N-acetyl-gamma-glutamyl-phosphate reductase: argC (RCA23_c14810).
4. N-Acetyl-L-glutamate 5-semialdehyde => N-Acetylornithine. N-Acetylornithine + 2-Oxoglutarate <=> N-Acetyl-L-glutamate 5-semialdehyde + L-Glutamate (R02283, EC 2.6.1.11). Catalysed by acetylornithine/N-succinyldiaminopimelate aminotransferase: argD (RCA23_c01890).
5. N-Acetylornithine => L-Ornithine. N-Acetylornithine + H2O <=> Acetate + L-Ornithine (R00669, EC 3.5.1.16). Catalysed by acetylornithine deacetylase: RCA23_c10710. Alternatively: N-Acetylornithine + L-Glutamate <=> L-Ornithine + N-Acetyl-L-glutamate (R02282, EC 2.3.1.35). Catalysed by glutamate N-acetyltransferase / amino-acid N-acetyltransferase: argJ.

## Leucine biosynthesis, 2-oxoisovalerate => 2-oxoisocaproate (module M00432, complete in this genome)
1. 3-Methyl-2-oxobutanoic acid + Acetyl-CoA => alpha-Isopropylmalate. alpha-Isopropylmalate + CoA <=> Acetyl-CoA + 3-Methyl-2-oxobutanoic acid + H2O (R01213, EC 2.3.3.13). Catalysed by 2-isopropylmalate synthase: RCA23_c09520, leuA (RCA23_c25140).
2. alpha-Isopropylmalate => (2R,3S)-3-Isopropylmalate. alpha-Isopropylmalate <=> 2-Isopropylmaleate + H2O (R03968, EC 4.2.1.33). Catalysed by 3-isopropylmalate/(R)-2-methylmalate dehydratase large subunit: leuC1 (RCA23_c04930), leuC2 (RCA23_c08580); 3-isopropylmalate/(R)-2-methylmalate dehydratase small subunit: leuD1 (RCA23_c04920), leuD2 (RCA23_c08590). Then: (2R,3S)-3-Isopropylmalate <=> 2-Isopropylmaleate + H2O (R04001, EC 4.2.1.33). Catalysed by 3-isopropylmalate/(R)-2-methylmalate dehydratase large subunit: leuC1, leuC2; 3-isopropylmalate/(R)-2-methylmalate dehydratase small subunit: leuD1, leuD2.
3. (2R,3S)-3-Isopropylmalate => 4-Methyl-2-oxopentanoate. (2R,3S)-3-Isopropylmalate + NAD+ <=> (2S)-2-Isopropyl-3-oxosuccinate + NADH + H+ (R04426, EC 1.1.1.85). Catalysed by 3-isopropylmalate dehydrogenase: leuB (RCA23_c04900). Then: 4-Methyl-2-oxopentanoate + CO2 <=> (2S)-2-Isopropyl-3-oxosuccinate (R01652). Non-enzymatic.

## Isoleucine biosynthesis, pyruvate => 2-oxobutanoate (module M00535, partly present)
1. Pyruvate => (R)-2-Methylmalate. Reaction R07399. No gene is listed for this step.
2. (R)-2-Methylmalate => 2-Methylmaleate. (R)-2-Methylmalate <=> 2-Methylmaleate + H2O (R03896, EC 4.2.1.35). Catalysed by 3-isopropylmalate/(R)-2-methylmalate dehydratase large subunit: leuC1, leuC2; 3-isopropylmalate/(R)-2-methylmalate dehydratase small subunit: leuD1, leuD2.
3. 2-Methylmaleate => D-erythro-3-Methylmalate. 2-Methylmaleate + H2O <=> D-erythro-3-Methylmalate (R03898, EC 4.2.1.35). Catalysed by 3-isopropylmalate/(R)-2-methylmalate dehydratase large subunit: leuC1, leuC2; 3-isopropylmalate/(R)-2-methylmalate dehydratase small subunit: leuD1, leuD2.
4. D-erythro-3-Methylmalate => 2-Oxobutanoate. 2-Oxobutanoate + CO2 + NADH + H+ <=> D-erythro-3-Methylmalate + NAD+ (R00994, EC 1.1.1.85). Catalysed by 3-isopropylmalate dehydrogenase: leuB.

## Further reactions
  L-Aspartate => 4-Phospho-L-aspartate. ATP + L-Aspartate <=> ADP + 4-Phospho-L-aspartate (R00480, EC 2.7.2.4). Catalysed by aspartate kinase: lysC (RCA23_c19320).
  4-Phospho-L-aspartate => L-Aspartate 4-semialdehyde. L-Aspartate 4-semialdehyde + Orthophosphate + NADP+ <=> 4-Phospho-L-aspartate + NADPH + H+ (R02291, EC 1.2.1.11). Catalysed by aspartate-semialdehyde dehydrogenase: asd (RCA23_c04810).
  Links 2-Oxoglutarate + L-Phenylalanine and L-Glutamate + Phenylpyruvate. L-Phenylalanine + 2-Oxoglutarate <=> Phenylpyruvate + L-Glutamate (R00694, EC 2.6.1.1). Catalysed by aspartate aminotransferase: aatA (RCA23_c28020); aspartate aminotransferase: tyrB (RCA23_c03550).
  Links 2-Oxoglutarate + L-Tyrosine and L-Glutamate + 3-(4-Hydroxyphenyl)pyruvate. L-Tyrosine + 2-Oxoglutarate <=> 3-(4-Hydroxyphenyl)pyruvate + L-Glutamate (R00734, EC 2.6.1.1). Catalysed by aspartate aminotransferase: aatA; aspartate aminotransferase: tyrB.
  2-Oxoglutarate => Succinyl-CoA. 2-Oxoglutarate + CoA + NAD+ <=> Succinyl-CoA + CO2 + NADH + H+ (R08549, EC 1.2.1.105). Catalysed by 2-oxoglutarate dehydrogenase E1 component: sucA (RCA23_c14310); dihydrolipoyl dehydrogenase: lpd1 (RCA23_c14290), lpd2 (RCA23_c14600); 2-oxoglutarate dehydrogenase E2 component (dihydrolipoamide succinyltransferase): sucB (RCA23_c14300).
  2-Oxoadipate => Glutaryl-CoA. 2-Oxoadipate + CoA + NAD+ <=> Glutaryl-CoA + CO2 + NADH + H+ (R01933, EC 1.2.1.-). Catalysed by dihydrolipoyl dehydrogenase: lpd1, lpd2; 2-oxoglutarate dehydrogenase E2 component (dihydrolipoamide succinyltransferase): sucB.
  Pyruvate => Acetyl-CoA. Pyruvate + CoA + NAD+ <=> Acetyl-CoA + CO2 + NADH + H+ (R00209, EC 1.2.1.104). Catalysed by pyruvate dehydrogenase E1 component subunit alpha: pdhA (RCA23_c17990); pyruvate dehydrogenase E1 component subunit beta: pdhB (RCA23_c18000); dihydrolipoyl dehydrogenase: lpd1, lpd2; pyruvate dehydrogenase E2 component (dihydrolipoyllysine-residue acetyltransferase): pdhC (RCA23_c18010).
  3-Methyl-2-oxobutanoic acid => 2-Methylpropanoyl-CoA. 3-Methyl-2-oxobutanoic acid + CoA + NAD+ <=> 2-Methylpropanoyl-CoA + CO2 + NADH + H+ (R01210, EC 1.2.1.25). Catalysed by dihydrolipoyl dehydrogenase: lpd1, lpd2.
  2-Oxobutanoate <=> (S)-2-Aminobutanoate. (S)-2-Aminobutanoate + 2-Oxoglutarate <=> 2-Oxobutanoate + L-Glutamate (R10991, EC 2.6.1.42). Catalysed by branched-chain amino acid aminotransferase: ilvE, RCA23_c09380, RCA23_c30620.
  (S)-3-Methyl-2-oxopentanoic acid => (S)-2-Methylbutanoyl-CoA. (S)-3-Methyl-2-oxopentanoic acid + CoA + NAD+ <=> (S)-2-Methylbutanoyl-CoA + CO2 + NADH + H+ (R03171, EC 1.2.1.25). Catalysed by dihydrolipoyl dehydrogenase: lpd1, lpd2.
  Oxaloacetate <=> L-Aspartate. L-Aspartate + 2-Oxoglutarate <=> Oxaloacetate + L-Glutamate (R00355, EC 2.6.1.1). Catalysed by aspartate aminotransferase: aatA; aspartate aminotransferase: tyrB.
  alpha-Isopropylmalate => (2R,3S)-3-Isopropylmalate. (2R,3S)-3-Isopropylmalate <=> alpha-Isopropylmalate (R10170, EC 4.2.1.33). Catalysed by 3-isopropylmalate/(R)-2-methylmalate dehydratase large subunit: leuC1, leuC2; 3-isopropylmalate/(R)-2-methylmalate dehydratase small subunit: leuD1, leuD2.
  (2R,3S)-3-Isopropylmalate => 4-Methyl-2-oxopentanoate. (2R,3S)-3-Isopropylmalate + NAD+ <=> 4-Methyl-2-oxopentanoate + CO2 + NADH + H+ (R10052, EC 1.1.1.85). Catalysed by 3-isopropylmalate dehydrogenase: leuB.
  4-Methyl-2-oxopentanoate <=> L-Leucine. L-Leucine + 2-Oxoglutarate <=> 4-Methyl-2-oxopentanoate + L-Glutamate (R01090, EC 2.6.1.42). Catalysed by branched-chain amino acid aminotransferase: ilvE, RCA23_c09380, RCA23_c30620.
  4-Methyl-2-oxopentanoate => 3-Methylbutanoyl-CoA. 4-Methyl-2-oxopentanoate + CoA + NAD+ <=> 3-Methylbutanoyl-CoA + CO2 + NADH + H+ (R01651, EC 1.2.1.25). Catalysed by dihydrolipoyl dehydrogenase: lpd1, lpd2.
  L-Alanine <=> Pyruvate. L-Alanine + Glyoxylate <=> Pyruvate + Glycine (R00369, EC 2.6.1.44). Catalysed by alanine-glyoxylate transaminase / serine-glyoxylate transaminase / serine-pyruvate transaminase: sgaA1 (RCA23_c09760), sgaA2 (RCA23_c28310).
  2-(2'-Methylthio)ethylmalic acid <=> 3-(2'-Methylthio)ethylmalic acid (R08620, EC 4.2.1.170). Catalysed by 3-isopropylmalate/(R)-2-methylmalate dehydratase large subunit: leuC1, leuC2.
  Links 2-Oxo-5-methylthiopentanoic acid and Homomethionine. 2-Oxo-5-methylthiopentanoic acid + L-Amino acid <=> Homomethionine + 2-Oxo acid (R08622, EC 2.6.1.-). Catalysed by branched-chain amino acid aminotransferase: ilvE, RCA23_c09380, RCA23_c30620.
  2-(3'-Methylthio)propylmalic acid <=> 3-(3'-Methylthio)propylmalic acid (R08624, EC 4.2.1.170). Catalysed by 3-isopropylmalate/(R)-2-methylmalate dehydratase large subunit: leuC1, leuC2.
  Links 2-Oxo-6-methylthiohexanoic acid and Dihomomethionine. 2-Oxo-6-methylthiohexanoic acid + L-Amino acid <=> Dihomomethionine + 2-Oxo acid (R08626, EC 2.6.1.-). Catalysed by branched-chain amino acid aminotransferase: ilvE, RCA23_c09380, RCA23_c30620.
  2-(4'-Methylthio)butylmalic acid <=> 3-(4'-Methylthio)butylmalic acid (R08628, EC 4.2.1.170). Catalysed by 3-isopropylmalate/(R)-2-methylmalate dehydratase large subunit: leuC1, leuC2.
  2-(5'-Methylthio)pentylmalic acid <=> 3-(5'-Methylthio)pentylmalic acid (R08634, EC 4.2.1.170). Catalysed by 3-isopropylmalate/(R)-2-methylmalate dehydratase large subunit: leuC1, leuC2.
  2-(6'-Methylthio)hexylmalic acid <=> 3-(6'-Methylthio)hexylmalic acid (R08641, EC 4.2.1.170). Catalysed by 3-isopropylmalate/(R)-2-methylmalate dehydratase large subunit: leuC1, leuC2.
  2-(7'-Methylthio)heptylmalic acid <=> 3-(7'-Methylthio)heptylmalic acid (R08645, EC 4.2.1.170). Catalysed by 3-isopropylmalate/(R)-2-methylmalate dehydratase large subunit: leuC1, leuC2.

## Modules complete in this genome
  Valine/isoleucine biosynthesis, pyruvate => valine / 2-oxobutanoate => isoleucine (M00019)
  Ornithine biosynthesis, glutamate => ornithine (M00028)
  Citrate cycle, first carbon oxidation, oxaloacetate => 2-oxoglutarate (M00010)
  Citrate cycle, second carbon oxidation, 2-oxoglutarate => oxaloacetate (M00011)
  Leucine biosynthesis, 2-oxoisovalerate => 2-oxoisocaproate (M00432)
  Pyruvate oxidation, pyruvate => acetyl-CoA (M00307)

## Related pathways
  Citrate cycle (TCA cycle); Arginine biosynthesis; Alanine, aspartate and glutamate metabolism; Glycine, serine and threonine metabolism; Cysteine and methionine metabolism; Valine, leucine and isoleucine biosynthesis; Lysine biosynthesis; Lysine degradation; Pyruvate metabolism; Propanoate metabolism; Methane metabolism
